Lactobacillus parabuchneri strain FAM23281 (Tjmoutinho/Lactobacillus): Retinol metabolism
Organism: Lentilactobacillus parabuchneri
4 reactions and 6 genes.
The model file names no subsystems; reactions are grouped by the subsystem or pathway that their identifiers have in BiGG, VMH, KEGG or MetaCyc, so a group may be only a fragment of its pathway.

reaction | equation | compartment | EC | gene rule | PMID
Palmitoyl-CoA:retinol O-acyltransferase | Palmitoyl-CoA + Retinol ⇌ CoA + Retinol palmitate | cytosol | 2.3.1.76 | 152331__SBML_DOT!SBML_DOT__peg_._1964 | -
Acyl-CoA:retinol O-acyltransferase | Retinol + Acyl-CoA ⇌ CoA + H+ + Retinyl ester | cytosol | 2.3.1.76 | 152331__SBML_DOT!SBML_DOT__peg_._1964 | -
Retinol:NAD+ oxidoreductase | NAD + Retinol ⇌ NADH + H+ + Retinal | cytosol | 1.1.1.1, 1.1.1.105 | 152331__SBML_DOT!SBML_DOT__peg_._1180 or 152331__SBML_DOT!SBML_DOT__peg_._145 or 152331__SBML_DOT!SBML_DOT__peg_._1552 or 152331__SBML_DOT!SBML_DOT__peg_._1948 or 152331__SBML_DOT!SBML_DOT__peg_._2077 | -
Palmitoyl-CoA:retinol O-acyltransferase | Palmitoyl-CoA + 11-cis-Retinol ⇌ CoA + 11-cis-Retinyl palmitate | cytosol | 2.3.1.76 | 152331__SBML_DOT!SBML_DOT__peg_._1964 | -

Genes: 152331__SBML_DOT!SBML_DOT__peg_._1964, 152331__SBML_DOT!SBML_DOT__peg_._1180, 152331__SBML_DOT!SBML_DOT__peg_._145, 152331__SBML_DOT!SBML_DOT__peg_._1552, 152331__SBML_DOT!SBML_DOT__peg_._1948, 152331__SBML_DOT!SBML_DOT__peg_._2077